Cardiolipin Biosynthesis CL(13:0/20:0/20:0/i-21:0) (SMP0623012)

Organism: Rattus norvegicus
Category: Metabolite Pathway / Metabolic
Propagated by homology from SMP0195828

Summary
Cardiolipin (CL) is an important component of the inner mitochondrial membrane where it constitutes about 20% of the total lipid composition. It is essential for the optimal function of numerous enzymes that are involved in mitochondrial energy metabolism (Wikipedia). Cardiolipin biosynthesis occurs mainly in the mitochondria, but there also exists an alternative synthesis route for CDP-diacylglycerol that takes place in the endoplasmic reticulum. This second route may supplement this pathway. All membrane-localized enzymes are coloured dark green in the image. First, dihydroxyacetone phosphate (or glycerone phosphate) from glycolysis is used by the cytosolic enzyme glycerol-3-phosphate dehydrogenase [NAD(+)] to synthesize sn-glycerol 3-phosphate. Second, the mitochondrial outer membrane enzyme glycerol-3-phosphate acyltransferase esterifies an acyl-group to the sn-1 position of sn-glycerol 3-phosphate to form 1-acyl-sn-glycerol 3-phosphate (lysophosphatidic acid or LPA). Third, the enzyme 1-acyl-sn-glycerol-3-phosphate acyltransferase converts LPA into phosphatidic acid (PA or 1,2-diacyl-sn-glycerol 3-phosphate) by esterifying an acyl-group to the sn-2 position of the glycerol backbone. PA is then transferred to the inner mitochondrial membrane to continue cardiolipin synthesis. Fourth, magnesium-dependent phosphatidate cytidylyltransferase catalyzes the conversion of PA into CDP-diacylglycerol. Fifth, CDP-diacylglycerol--glycerol-3-phosphate 3-phosphatidyltransferase synthesizes phosphatidylglycerophosphate (PGP). Sixth, phosphatidylglycerophosphatase and protein-tyrosine phosphatase dephosphorylates PGP to form phosphatidylglycerol (PG). Last, cardiolipin synthase catalyzes the synthesis of cardiolipin by transferring a phosphatidyl group from a second CDP-diacylglycerol to PG. It requires a divalent metal cation cofactor.

References
PMID 15057822, PMID 22673903, PMID 15489334, PMID 15632090